Chlorocyclohexane and chlorobenzene degradation in an organism or community that the file does not name
Subsystem of 2023-04-19_First_EC_model (eljungqvist/eciGEL), a genome-scale metabolic model of an organism or community that the file does not name. It holds 4 reactions and 2 genes.
The model file names no subsystems; reactions are grouped by the subsystem or pathway that their identifiers have in BiGG, VMH, KEGG or MetaCyc, so a group may be only a fragment of its pathway.

- NAD+ + 2,5-Dichloro-2,5-cyclohexadiene-1,4-diol → NADH + H+ + 2,5-Dichlorohydroquinone in the cytosol. 2,5-dichloro-2,5-cyclohexadiene-1,4-diol:NAD+ oxidoreductase (EC 1.3.1.-), encoded by G_IB49_00335.
- NADH + H+ + 2,5-Dichlorohydroquinone → NAD+ + 2,5-Dichloro-2,5-cyclohexadiene-1,4-diol in the cytosol. 2,5-dichloro-2,5-cyclohexadiene-1,4-diol:NAD+ oxidoreductase (reversible) (EC 1.3.1.-), encoded by G_IB49_00335.
- 2 H+ + 3-Chloro-cis,cis-muconate → CO2 + Hydrochloric acid + Protoanemonin in the cytosol. rxn03691 (EC 5.5.1.1), encoded by G_IB49_09890.
- CO2 + Hydrochloric acid + Protoanemonin → 2 H+ + 3-Chloro-cis,cis-muconate in the cytosol. (reversible) (EC 5.5.1.1), encoded by G_IB49_09890.